Organism: Homo sapiens
Category: Metabolite Pathway / Metabolic

Summary
A triglyceride (TG, triacylglycerol, TAG, or triacylglyceride) is an ester derived from glycerol and three fatty acids. Triglycerides are the main constituents of body fat in humans and other animals, as well as vegetable fat. They are also present in the blood to enable the bidirectional transference of adipose fat and blood glucose from the liver, and are a major component of human skin oils. (Wikipedia) De novo biosynthesis of triglycerides is also known as the phosphatidic acid pathway, and it is mainly associated with the liver and adipose tissue. All membrane-localized enzymes are coloured dark green in the image. First, dihydroxyacetone phosphate (or glycerone phosphate) from glycolysis is used by the cytosolic enzyme glycerol-3-phosphate dehydrogenase [NAD(+)] to synthesize sn-glycerol 3-phosphate. Second, the mitochondrial outer membrane enzyme glycerol-3-phosphate acyltransferase esterifies an acyl-group to the sn-1 position of sn-glycerol 3-phosphate to form 1-acyl-sn-glycerol 3-phosphate (lysophosphatidic acid or LPA). The next three steps are localized to the endoplasmic reticulum membrane. The enzyme 1-acyl-sn-glycerol-3-phosphate acyltransferase converts LPA into phosphatidic acid (1,2-diacyl-sn-glycerol 3-phosphate) by esterifying an acyl-group to the sn-2 position of the glycerol backbone. Next, magnesium-dependent phosphatidate phosphatase catalyzes the conversion of phosphatidic acid into diacylglycerol. Last, the enzyme diacylglycerol O-acyltransferase synthesizes triacylglycerol from diacylglycerol and a fatty acyl-CoA.

Reactions
1. NADH + Dihydroxyacetone phosphate + Hydrogen Ion => NAD + Glycerol 3-phosphate; catalyst: Glycerol-3-phosphate dehydrogenase [NAD(+)], cytoplasmic (GPD1)
2. Oleoyl-CoA + Glycerol 3-phosphate => Coenzyme A + LPA(18:1(9Z)/0:0); catalyst: Glycerol-3-phosphate acyltransferase 1, mitochondrial (GPAM)
3. Nervonoyl-CoA + LPA(18:1(9Z)/0:0) => Coenzyme A + PA(18:1(9Z)/24:1(15Z)); catalyst: 1-acyl-sn-glycerol-3-phosphate acyltransferase alpha (AGPAT1)
4. PA(18:1(9Z)/24:1(15Z)) + Water => Phosphate + DG(18:1(9Z)/24:1(15Z)/0:0); catalyst: Phosphatidate phosphatase LPIN1 (LPIN1)
5. DG(18:1(9Z)/24:1(15Z)/0:0) + Stearidonoyl-CoA => Coenzyme A + TG(18:1(9Z)/24:1(15Z)/18:4(6Z,9Z,12Z,15Z)); catalyst: Diacylglycerol O-acyltransferase 1 (DGAT1)

Linked pathways
Glycolysis via Dihydroxyacetone phosphate

Proteins
Glycerol-3-phosphate acyltransferase 1, mitochondrial (GPAM, Q9HCL2); Glycerol-3-phosphate dehydrogenase [NAD(+)], cytoplasmic (GPD1, P21695); 1-acyl-sn-glycerol-3-phosphate acyltransferase alpha (AGPAT1, Q99943); Diacylglycerol O-acyltransferase 1 (DGAT1, O75907); Phosphatidate phosphatase LPIN1 (LPIN1, Q14693)

Metabolites
Coenzyme A; DG(18:1(9Z)/24:1(15Z)/0:0); Dihydroxyacetone phosphate; Glycerol 3-phosphate; Hydrogen Ion; LPA(18:1(9Z)/0:0); NAD; NADH; Nervonoyl-CoA; Oleoyl-CoA; PA(18:1(9Z)/24:1(15Z)); Phosphate; Stearidonoyl-CoA; TG(18:1(9Z)/24:1(15Z)/18:4(6Z,9Z,12Z,15Z)); Water

References
PMID 18238778, PMID 21873652, PMID 16214399, PMID 8944226, PMID 24549054, PMID 7772607, PMID 14702039, PMID 17974005

Pathway: De Novo Triacylglycerol Biosynthesis TG(18:1(9Z)/24:1(15Z)/18:4(6Z,9Z,12Z,15Z)) (SMP0022361, PW023236)